Lactobacillus jensenii strain SNUV360 (Tjmoutinho/Lactobacillus): Chloroalkane and chloroalkene degradation
Organism: Lactobacillus jensenii
3 reactions and 4 genes.
The model file names no subsystems; reactions are grouped by the subsystem or pathway that their identifiers have in BiGG, VMH, KEGG or MetaCyc, so a group may be only a fragment of its pathway.

1. trans-3-Chloro-2-propene-1-ol:NAD+ oxidoreductase, EC 1.1.1.1
   NAD + trans-3-Chloro-2-propene-1-ol <=> NADH + H+ + 3-Chloroallyl aldehyde  (cytosol)
   Genes: 109790__SBML_DOT!SBML_DOT__peg_._1097 or 109790__SBML_DOT!SBML_DOT__peg_._1309 or 109790__SBML_DOT!SBML_DOT__peg_._1310

2. cis-3-Chloro-2-propene-1-ol:NAD+ oxidoreductase, EC 1.1.1.1
   NAD + cis-3-Chloro-2-propene-1-ol <=> NADH + H+ + cis-3-Chloroallyl aldehyde  (cytosol)
   Genes: 109790__SBML_DOT!SBML_DOT__peg_._1097 or 109790__SBML_DOT!SBML_DOT__peg_._1309 or 109790__SBML_DOT!SBML_DOT__peg_._1310

3. dichloromethane chloride-lyase (adding H2O; chloride-hydrolysing; formaldehyde-forming), EC 4.5.1.3
   H2O + Dichloromethane <=> Formaldehyde + 2 H+ + 2 Cl-  (cytosol)
   Genes: 109790__SBML_DOT!SBML_DOT__peg_._630